L_lactis_NZ9000 (DriesClose/Validation-PaRMMoSaHN): diacylglycerol biosynthesis (PUFA enrichment in oilseed)
Organism: an organism or community that the file does not name
4 reactions and 1 gene.

1. CDP-choline:1,2-diacyl-sn-glycerol cholinephosphotransferase, EC 2.7.8.2, 2.7.8.16
   CDPcholine + 1,2-Diacyl-sn-glycerol => H+ + CMP + Lecithin  (cytosol)
   Genes: KDHFCO_10255

2. CDP-choline:1-alkyl-2-acetylglycerol cholinephosphotransferase, EC 2.7.8.2, 2.7.8.16
   CDPcholine + 1-Alkyl-2-acetyl-sn-glycerol <=> H+ + CMP + 2-Acetyl-1-alkyl-sn-glycero-3-phosphocholine  (cytosol)
   Genes: KDHFCO_10255

3. CMP-N-trimethyl-2-aminoethylphosphonate:1,2-diacylglycerol cholinephosphotransferase, EC 2.7.8.2, 2.7.8.16
   CMP-2-trimethylaminoethylphosphonate + 1,2-Diacyl-sn-glycerol <=> H+ + CMP + Diacylglyceryl-2-trimethylaminoethylphosphonate  (cytosol)
   Genes: KDHFCO_10255

4. rxn07266, EC 2.7.8.2, 2.7.8.16
   CDPcholine + 1-Alkyl-2-acylglycerol <=> H+ + CMP + 1-Radyl-2-acyl-sn-glycero-3-phosphocholine  (cytosol)
   Genes: KDHFCO_10255